EMBL GEMs Alloprevotella rava F0323: Purine and Pyrimidine Biosynthesis
Organism: Alloprevotella rava F0323
22 reactions and 23 genes.
The model file names no subsystems; reactions are grouped by the subsystem or pathway that their identifiers have in BiGG, VMH, KEGG or MetaCyc, so a group may be only a fragment of its pathway.

reaction | equation | compartment | EC | gene rule | PMID
ADSS: Adenylosuccinate synthase | L-Aspartate + GTP + IMP -> N6-(1,2-Dicarboxyethyl)-AMP + GDP + 2 H+ + Phosphate | cytosol | 6.3.4.4 | WP_009347309.1 | -
ADSL1r: Adenylsuccinate lyase | N6-(1,2-Dicarboxyethyl)-AMP <-> AMP + Fumarate | cytosol | 4.3.2.2 | WP_009346594.1 | -
ADSL2r: Adenylosuccinate lyase | (S)-2-[5-Amino-1-(5-phospho-D-ribosyl)imidazole-4-carboxamido]succinate <-> 5-Amino-1-(5-Phospho-D-ribosyl)imidazole-4-carboxamide + Fumarate | cytosol | 4.3.2.2 | WP_009346594.1 | -
AICART: Phosphoribosylaminoimidazolecarboxamide formyltransferase | 10-Formyltetrahydrofolate + 5-Amino-1-(5-Phospho-D-ribosyl)imidazole-4-carboxamide <-> 5-Formamido-1-(5-phospho-D-ribosyl)imidazole-4-carboxamide + 5,6,7,8-Tetrahydrofolate | cytosol | 2.1.2.3 | WP_009347391.1 or WP_009348304.1 | -
IMPC: IMP cyclohydrolase | H2O + IMP <-> 5-Formamido-1-(5-phospho-D-ribosyl)imidazole-4-carboxamide | cytosol | 3.5.4.10 | WP_009347391.1 or WP_009348304.1 | -
GARFT: Phosphoribosylglycinamide formyltransferase | 10-Formyltetrahydrofolate + N1-(5-Phospho-D-ribosyl)glycinamide <-> N2-Formyl-N1-(5-phospho-D-ribosyl)glycinamide + H+ + 5,6,7,8-Tetrahydrofolate | cytosol | 2.1.2.2 | WP_009346710.1 or WP_009348265.1 | -
PRFGS: Phosphoribosylformylglycinamidine synthase | ATP + N2-Formyl-N1-(5-phospho-D-ribosyl)glycinamide + L-Glutamine + H2O -> ADP + 2-(Formamido)-N1-(5-phospho-D-ribosyl)acetamidine + L-Glutamate + H+ + Phosphate | cytosol | 6.3.5.3 | WP_009348444.1 | -
PRAIS: Phosphoribosylaminoimidazole synthase | ATP + 2-(Formamido)-N1-(5-phospho-D-ribosyl)acetamidine -> ADP + 5-amino-1-(5-phospho-D-ribosyl)imidazole + 2 H+ + Phosphate | cytosol | 6.3.3.1 | WP_009346800.1 | -
ASPCT: Aspartate carbamoyltransferase | L-Aspartate + Carbamoyl phosphate -> N-Carbamoyl-L-aspartate + H+ + Phosphate | cytosol | 2.1.3.2 | WP_009346496.1 or WP_009346512.1 or (WP_009346495.1 and WP_009346496.1) | -
DHORTS: Dihydroorotase | (S)-Dihydroorotate + H2O <-> N-Carbamoyl-L-aspartate + H+ | cytosol | 3.5.2.3 | WP_009346512.1 or WP_009346918.1 | -
CTPS2: CTP synthase (glutamine) | ATP + L-Glutamine + H2O + UTP -> ADP + CTP + L-Glutamate + 2 H+ + Phosphate | cytosol | 6.3.4.2 | WP_009346490.1 | -
DHORD5: Dihydroorotic acid (menaquinone-8) | (S)-Dihydroorotate + Menaquinone 8 -> Menaquinol 8 + Orotate | cytosol | - | WP_009346831.1 and WP_009346832.1 | -
ORPT: Orotate phosphoribosyltransferase | Orotidine 5'-phosphate + Diphosphate <-> Orotate + 5-Phospho-alpha-D-ribose 1-diphosphate | cytosol | 2.4.2.10 | WP_009348086.1 | -
GLUPRT: Glutamine phosphoribosyldiphosphate amidotransferase | L-Glutamine + H2O + 5-Phospho-alpha-D-ribose 1-diphosphate -> L-Glutamate + Diphosphate + 5-Phospho-beta-D-ribosylamine | cytosol | 2.4.2.14 | WP_040597179.1 | -
PRAGSr: Phosphoribosylglycinamide synthase | ATP + Glycine + 5-Phospho-beta-D-ribosylamine <-> ADP + N1-(5-Phospho-D-ribosyl)glycinamide + H+ + Phosphate | cytosol | 6.3.4.13 | WP_009347659.1 | -
GART: GAR transformylase-T | ATP + Formate + N1-(5-Phospho-D-ribosyl)glycinamide -> ADP + N2-Formyl-N1-(5-phospho-D-ribosyl)glycinamide + H+ + Phosphate | cytosol | 2.1.2.- | WP_009348265.1 | -
IMPD: IMP dehydrogenase | H2O + IMP + NAD+ -> H+ + NADH + Xanthosine 5'-phosphate | cytosol | 1.1.1.205 | WP_009348312.1 | -
GMPS: GMP synthase | ATP + Ammonium + Xanthosine 5'-phosphate -> AMP + GMP + 2 H+ + Diphosphate | cytosol | 6.3.5.2 | WP_009348131.1 | -
GK2: Guanylate kinase  GMPdATP | DATP + GMP <-> DADP + GDP | cytosol | 2.7.4.8 | WP_009346521.1 | -
GMPS2: GMP synthase | ATP + L-Glutamine + H2O + Xanthosine 5'-phosphate -> AMP + L-Glutamate + GMP + 2 H+ + Diphosphate | cytosol | 6.3.5.2 | WP_009348131.1 | -
OMPDC: Orotidine-5'-phosphate decarboxylase | H+ + Orotidine 5'-phosphate -> CO2 + UMP | cytosol | 4.1.1.23 | WP_009346797.1 | -
PRASCSi: Phosphoribosylaminoimidazolesuccinocarboxamide synthase | 5-amino-1-(5-phospho-D-ribosyl)imidazole-4-carboxylate + L-Aspartate + ATP -> (S)-2-[5-Amino-1-(5-phospho-D-ribosyl)imidazole-4-carboxamido]succinate + ADP + H+ + Phosphate | cytosol | 6.3.2.6 | WP_009346807.1 | -